One subsystem of SRR9220433.asm1 (Gibbons-Lab/2021_microbiome_course_data), a genome-scale metabolic model of an organism or community that the file does not name: 19 reactions and 41 genes.
The model file names no subsystems; reactions are grouped by the subsystem or pathway that their identifiers have in BiGG, VMH, KEGG or MetaCyc, so a group may be only a fragment of its pathway.

1. Oxoglutarate dehydrogenase (dihydrolipoamide S-succinyltransferase), EC 2.3.1.61
   CoA + S Succinyldihydrolipoamide → Dihydrolipoamide + Succinyl-CoA  (cytosol)
   Genes: k141_51_57

2. Succinyl-CoA synthetase (ADP-forming), EC 6.2.1.5
   ATP + CoA + Succinate ⇌ ADP + Phosphate + Succinyl-CoA  (cytosol)
   Genes: k141_102_234 or k141_51_59 or (k141_51_58 and k141_51_59)

3. FRD, EC 1.3.5.1
   FADH2 + Fumarate → FAD + Succinate  (cytosol)
   Genes: (k141_51_54 and k141_51_55) or (k141_66_10 and k141_66_7 and k141_66_8)

4. Fumarate reductase, EC 1.3.99.1
   2-Demethylmenaquinol 8 + Fumarate → 2-Demethylmenaquinone 8 + Succinate  (cytosol)
   Genes: k141_51_54 or (k141_51_54 and k141_51_55) or (k141_51_52 and k141_51_53 and k141_51_54 and k141_51_55) or (k141_66_10 and k141_66_7 and k141_66_8 and k141_66_9)

5. Fumarase, EC 4.2.1.2
   Fumarate + H2O ⇌ L-Malate  (cytosol)
   Genes: k141_102_64 or k141_102_65 or k141_42_358 or k141_42_359 or k141_66_41 or (k141_102_65 and k141_66_41)

6. Malate dehydrogenase, EC 1.1.1.299, 1.1.1.37
   L-Malate + NAD+ ⇌ H+ + NADH + Oxaloacetate  (cytosol)
   Genes: k141_77_37 or k141_93_28

7. Citrate synthase, EC 2.3.3.1, 2.3.3.16, 2.3.3.3
   Acetyl-CoA + H2O + Oxaloacetate → Citrate + CoA + H+  (cytosol)
   Genes: k141_34_3 or k141_51_50 or k141_98_20

8. Aconitate hydratase, EC 4.2.1.3
   Citrate ⇌ Isocitrate  (cytosol)
   Genes: k141_25_113 or k141_45_141 or k141_45_98 or k141_45_99

9. Aconitase (half-reaction B, Isocitrate hydro-lyase), EC 4.2.1.3
   Cis-Aconitate + H2O ⇌ Isocitrate  (cytosol)
   Genes: k141_25_113 or k141_45_141 or k141_45_98 or k141_51_104

10. Isocitrate dehydrogenase (NADP), EC 1.1.1.42
   Isocitrate + NADP+ ⇌ 2-Oxoglutarate + CO2 + NADPH  (cytosol)
   Genes: k141_74_110

11. 2-Oxogluterate dehydrogenase, EC 1.2.1.52, 1.2.4.2, 1.8.1.4, 2.3.1.61
   2-Oxoglutarate + CoA + NAD+ → CO2 + NADH + Succinyl-CoA  (cytosol)
   Genes: (k141_45_139 and k141_92_96) or (k141_51_56 and k141_51_57) or (k141_45_139 and k141_51_56 and k141_51_57) or (k141_51_56 and k141_51_57 and k141_98_47)

12. MNXR84838
   2-Oxoglutarate + CoA + 2 Oxidized ferredoxin → CO2 + 2 Reduced ferredoxin + H+ + Succinyl-CoA  (cytosol)
   Genes: k141_51_56

13. 2 oxoglutarate decarboxylase, EC 4.1.1.71
   2-Oxoglutarate + H+ → CO2 + Succinic semialdehyde  (cytosol)
   Genes: k141_112_109 or k141_112_17 or k141_51_56

14. Aconitase (half-reaction A, Citrate hydro-lyase), EC 4.2.1.3
   Citrate ⇌ Cis-Aconitate + H2O  (cytosol)
   Genes: k141_25_113 or k141_45_141 or k141_45_98 or k141_51_104

15. Citrate lyase, EC 4.1.3.6
   Citrate → Acetate + Oxaloacetate  (cytosol)
   Genes: (k141_32_34 and k141_32_35) or (k141_32_33 and k141_32_34 and k141_32_35) or (k141_32_33 and k141_32_34 and k141_32_35 and k141_32_36)

16. Malate dehydrogenase (ubiquinone 8 as acceptor)
   L-Malate + Ubiquinone-8 → Oxaloacetate + Ubiquinol-8  (cytosol)
   Genes: k141_34_42

17. Malate dehydrogenase (menaquinone 8 as acceptor)
   L-Malate + Menaquinone 8 → Menaquinol 8 + Oxaloacetate  (cytosol)
   Genes: k141_34_42

18. Fumarate reductase
   Fumarate + Menaquinol 8 → Menaquinone 8 + Succinate  (cytosol)
   Genes: k141_51_54 or (k141_51_54 and k141_51_55) or (k141_51_52 and k141_51_53 and k141_51_54 and k141_51_55) or (k141_66_10 and k141_66_7 and k141_66_8 and k141_66_9)

19. Succinate dehydrogenase, EC 1.3.5.1
   FADH2 + Fumarate → FAD + Succinate  (cytosol)
   Genes: k141_42_319 or k141_76_43 or (k141_51_54 and k141_51_55) or (k141_66_10 and k141_66_7 and k141_66_8) or (k141_51_52 and k141_51_53 and k141_51_54 and k141_51_55)

Genes: k141_25_113, k141_45_141, k141_45_98, k141_45_99, k141_51_104, k141_45_139, k141_92_96, k141_51_56, k141_51_57, k141_98_47, k141_32_34, k141_32_35, k141_32_33, k141_32_36, k141_34_3, k141_51_50, k141_98_20, k141_51_54, k141_51_55, k141_66_10, k141_66_7, k141_66_8, k141_51_52, k141_51_53, k141_66_9, k141_102_64, k141_102_65, k141_42_358, k141_42_359, k141_66_41, k141_74_110, k141_77_37, k141_93_28, k141_34_42, k141_112_109, k141_112_17, k141_42_319, k141_76_43, k141_102_234, k141_51_59, k141_51_58

Subsystem: Citric Acid Cycle